A KEGG organism pathway
Organism: Sphingomonas sp. So64.6b (Prokaryotes > Bacteria > Alphaproteobacteria > Sphingomonas)
Projected from a reference pathway through KEGG orthologs, so not all of it need apply to this organism.
Only part of this genome's gene assignments is listed here.

Reaction sequence 1 (genes listed for only part of it):
Step 1: Pyruvate <=> (S)-2-Acetolactate. (S)-2-Acetolactate + CO2 <=> 2 Pyruvate (R00226, EC 2.2.1.6). Catalysed by acetolactate synthase I/III small subunit: ilvN (G4G27_09255).
Step 2: (S)-2-Acetolactate <=> 3-Hydroxy-3-methyl-2-oxobutanoic acid (R05071, EC 1.1.1.86). Catalysed by ketol-acid reductoisomerase: ilvC (G4G27_09260).
Step 3: 3-Hydroxy-3-methyl-2-oxobutanoic acid <=> (R)-2,3-Dihydroxy-3-methylbutanoate. (R)-2,3-Dihydroxy-3-methylbutanoate + NADP+ <=> 3-Hydroxy-3-methyl-2-oxobutanoic acid + NADPH + H+ (R04440, EC 1.1.1.86). Catalysed by ketol-acid reductoisomerase: ilvC.
- Alternative to steps 2-3: (S)-2-Acetolactate => (R)-2,3-Dihydroxy-3-methylbutanoate. (R)-2,3-Dihydroxy-3-methylbutanoate + NADP+ <=> (S)-2-Acetolactate + NADPH + H+ (R04439, EC 1.1.1.86). Catalysed by ketol-acid reductoisomerase: ilvC.
Step 4: (R)-2,3-Dihydroxy-3-methylbutanoate <=> 3-Methyl-2-oxobutanoic acid. (R)-2,3-Dihydroxy-3-methylbutanoate <=> 3-Methyl-2-oxobutanoic acid + H2O (R04441, EC 4.2.1.9). Catalysed by dihydroxy-acid dehydratase: ilvD (G4G27_07560).
Step 5: 3-Methyl-2-oxobutanoic acid <=> L-Valine. Reaction R01214.
Step 6: New starting compound: 2-Oxobutanoate <=> (S)-2-Aceto-2-hydroxybutanoate. Pyruvate + 2-Oxobutanoate <=> (S)-2-Aceto-2-hydroxybutanoate + CO2 (R08648, EC 2.2.1.6). Catalysed by acetolactate synthase I/III small subunit: ilvN.
Step 7: (S)-2-Aceto-2-hydroxybutanoate <=> (R)-3-Hydroxy-3-methyl-2-oxopentanoate (R05069, EC 1.1.1.86). Catalysed by ketol-acid reductoisomerase: ilvC.
Step 8: (R)-3-Hydroxy-3-methyl-2-oxopentanoate <=> (R)-2,3-Dihydroxy-3-methylpentanoate. (R)-2,3-Dihydroxy-3-methylpentanoate + NADP+ <=> (R)-3-Hydroxy-3-methyl-2-oxopentanoate + NADPH + H+ (R05068, EC 1.1.1.86). Catalysed by ketol-acid reductoisomerase: ilvC.
Step 9: (R)-2,3-Dihydroxy-3-methylpentanoate <=> (S)-3-Methyl-2-oxopentanoic acid. (R)-2,3-Dihydroxy-3-methylpentanoate <=> (S)-3-Methyl-2-oxopentanoic acid + H2O (R05070, EC 4.2.1.9). Catalysed by dihydroxy-acid dehydratase: ilvD.
Step 10: (S)-3-Methyl-2-oxopentanoic acid <=> L-Isoleucine. Reaction R02199.

Reaction sequence 2 (genes listed for only part of it):
Step 1: 5-Phospho-alpha-D-ribose 1-diphosphate <=> 1-(5-Phospho-D-ribosyl)-ATP. Reaction R01071.
Step 2: 1-(5-Phospho-D-ribosyl)-ATP <=> Phosphoribosyl-AMP. Reaction R04035.
Step 3: Phosphoribosyl-AMP <=> 5-(5-Phospho-D-ribosylaminoformimino)-1-(5-phosphoribosyl)-imidazole-4-carboxamide. Phosphoribosyl-AMP + H2O <=> 5-(5-Phospho-D-ribosylaminoformimino)-1-(5-phosphoribosyl)-imidazole-4-carboxamide (R04037, EC 3.5.4.19). Catalysed by phosphoribosyl-AMP cyclohydrolase: hisI (G4G27_06330).
Step 4: 5-(5-Phospho-D-ribosylaminoformimino)-1-(5-phosphoribosyl)-imidazole-4-carboxamide <=> N-(5'-Phospho-D-1'-ribulosylformimino)-5-amino-1-(5''-phospho-D-ribosyl)-4-imidazolecarboxamide. Reaction R04640.
Step 5: N-(5'-Phospho-D-1'-ribulosylformimino)-5-amino-1-(5''-phospho-D-ribosyl)-4-imidazolecarboxamide <=> D-erythro-1-(Imidazol-4-yl)glycerol 3-phosphate. N-(5'-Phospho-D-1'-ribulosylformimino)-5-amino-1-(5''-phospho-D-ribosyl)-4-imidazolecarboxamide + L-Glutamine <=> D-erythro-1-(Imidazol-4-yl)glycerol 3-phosphate + 1-(5'-Phosphoribosyl)-5-amino-4-imidazolecarboxamide + L-Glutamate (R04558, EC 4.3.2.10). Catalysed by imidazole glycerol-phosphate synthase subunit HisF: hisF (G4G27_14560); imidazole glycerol-phosphate synthase subunit HisH: hisH (G4G27_14550).
Step 6: D-erythro-1-(Imidazol-4-yl)glycerol 3-phosphate <=> 3-(Imidazol-4-yl)-2-oxopropyl phosphate. Reaction R03457.
Step 7: 3-(Imidazol-4-yl)-2-oxopropyl phosphate <=> L-Histidinol phosphate. Reaction R03243.
Step 8: L-Histidinol phosphate <=> L-Histidinol. L-Histidinol phosphate + H2O <=> L-Histidinol + Orthophosphate (R03013, EC 3.1.3.15). Catalysed by histidinol-phosphatase: hisN (G4G27_19655).
Step 9: L-Histidinol <=> L-Histidinal. L-Histidinol + NAD+ <=> L-Histidinal + NADH + H+ (R03012, EC 1.1.1.23). Catalysed by histidinol dehydrogenase: hisD (G4G27_21425).
Step 10: L-Histidinal <=> L-Histidine. L-Histidinal + H2O + NAD+ <=> L-Histidine + NADH + H+ (R01163, EC 1.1.1.23). Catalysed by histidinol dehydrogenase: hisD.

Reaction sequence 3:
Step 1: 3-Methyl-2-oxobutanoic acid + Acetyl-CoA <=> alpha-Isopropylmalate. alpha-Isopropylmalate + CoA <=> Acetyl-CoA + 3-Methyl-2-oxobutanoic acid + H2O (R01213, EC 2.3.3.13). Catalysed by 2-isopropylmalate synthase: leuA (G4G27_09270).
Step 2: alpha-Isopropylmalate <=> (2R,3S)-3-Isopropylmalate. alpha-Isopropylmalate <=> 2-Isopropylmaleate + H2O (R03968, EC 4.2.1.33). Catalysed by 3-isopropylmalate/(R)-2-methylmalate dehydratase large subunit: leuC (G4G27_12090); 3-isopropylmalate/(R)-2-methylmalate dehydratase small subunit: leuD (G4G27_12100). Then: (2R,3S)-3-Isopropylmalate <=> 2-Isopropylmaleate + H2O (R04001, EC 4.2.1.33). Catalysed by 3-isopropylmalate/(R)-2-methylmalate dehydratase large subunit: leuC; 3-isopropylmalate/(R)-2-methylmalate dehydratase small subunit: leuD.
Step 3: (2R,3S)-3-Isopropylmalate => 4-Methyl-2-oxopentanoate. (2R,3S)-3-Isopropylmalate + NAD+ <=> (2S)-2-Isopropyl-3-oxosuccinate + NADH + H+ (R04426, EC 1.1.1.85). Catalysed by 3-isopropylmalate dehydrogenase: leuB (G4G27_13050). Then: 4-Methyl-2-oxopentanoate + CO2 <=> (2S)-2-Isopropyl-3-oxosuccinate (R01652). Non-enzymatic.

Reaction sequence 4 (genes listed for only part of it):
Step 1: Lycopene <=> gamma-Carotene (R05341, EC 5.5.1.19). Catalysed by lycopene beta-cyclase: crtY (G4G27_19520).
Step 2: gamma-Carotene <=> beta-Carotene (R03824, EC 5.5.1.19). Catalysed by lycopene beta-cyclase: crtY.
Step 3: beta-Carotene <=> beta-Cryptoxanthin. Reaction R07558.
Step 4: beta-Cryptoxanthin <=> Zeaxanthin. Reaction R07559.

Reaction sequence 5 (genes listed for only part of it):
Step 1: Glycine <=> 5-Aminolevulinate. Succinyl-CoA + Glycine <=> 5-Aminolevulinate + CoA + CO2 (R00830, EC 2.3.1.37). Catalysed by 5-aminolevulinate synthase: hemA (G4G27_18325).
Step 2: 5-Aminolevulinate <=> Porphobilinogen. 2 5-Aminolevulinate <=> Porphobilinogen + 2 H2O (R00036, EC 4.2.1.24). Catalysed by porphobilinogen synthase: hemB (G4G27_06080).
Step 3: Porphobilinogen <=> Hydroxymethylbilane. 4 Porphobilinogen + H2O <=> Hydroxymethylbilane + 4 Ammonia (R00084, EC 2.5.1.61). Catalysed by hydroxymethylbilane synthase: hemC (G4G27_19305).
Step 4: Hydroxymethylbilane <=> Uroporphyrinogen III. Reaction R03165.
Step 5: Uroporphyrinogen III <=> Coproporphyrinogen III. Reaction R03197.
Step 6: Coproporphyrinogen III <=> Protoporphyrinogen IX. Coproporphyrinogen III + Oxygen <=> Protoporphyrinogen IX + 2 CO2 + 2 H2O (R03220, EC 1.3.3.3). Catalysed by coproporphyrinogen III oxidase: hemF (G4G27_12890).
Step 7: Protoporphyrinogen IX <=> Protoporphyrin. Reaction R03222.
Step 8: Protoporphyrin <=> Heme. Reaction R00310.

Reaction sequence 6 (genes listed for only part of it):
Step 1: Ammonia <=> L-Glutamine. ATP + L-Glutamate + Ammonia <=> ADP + Orthophosphate + L-Glutamine (R00253, EC 6.3.1.2). Catalysed by glutamine synthetase: glnA (G4G27_04685).
Step 2: L-Glutamine <=> Carbamoyl phosphate. 2 ATP + L-Glutamine + HCO3- + H2O <=> 2 ADP + Orthophosphate + L-Glutamate + Carbamoyl phosphate (R00575, EC 6.3.5.5). Catalysed by carbamoyl-phosphate synthase large subunit: carB (G4G27_09760); carbamoyl-phosphate synthase small subunit: carA (G4G27_09780).
Step 3: Carbamoyl phosphate <=> L-Citrulline. Carbamoyl phosphate + L-Ornithine <=> Orthophosphate + L-Citrulline (R01398, EC 2.1.3.3). Catalysed by ornithine carbamoyltransferase: argF (G4G27_12945).
Step 4: L-Citrulline <=> N-(L-Arginino)succinate. Reaction R01954.
Step 5: N-(L-Arginino)succinate <=> L-Arginine. Reaction R01086.
Step 6: L-Arginine <=> CO2 + Ammonia. Reaction R13308.

Further reactions:
- 3-Oxo-OPC8-CoA <=> OPC6-CoA. OPC6-CoA + Acetyl-CoA <=> CoA + 3-Oxo-OPC8-CoA (R07891, EC 2.3.1.16). Catalysed by acetyl-CoA acyltransferase: G4G27_04545.
- 3-Oxo-OPC6-CoA <=> OPC4-CoA. OPC4-CoA + Acetyl-CoA <=> CoA + 3-Oxo-OPC6-CoA (R07895, EC 2.3.1.16). Catalysed by acetyl-CoA acyltransferase: G4G27_04545.
- 3-Oxo-OPC4-CoA <=> (+)-7-Isojasmonic acid CoA. (+)-7-Isojasmonic acid CoA + Acetyl-CoA <=> CoA + 3-Oxo-OPC4-CoA (R07899, EC 2.3.1.16). Catalysed by acetyl-CoA acyltransferase: G4G27_04545.
- Acetyl-CoA <=> Acetoacetyl-CoA. 2 Acetyl-CoA <=> CoA + Acetoacetyl-CoA (R00238, EC 2.3.1.16). Catalysed by acetyl-CoA acyltransferase: G4G27_04545.
- 2-Phosphoglycolate <=> Glycolate. 2-Phosphoglycolate + H2O <=> Glycolate + Orthophosphate (R01334, EC 3.1.3.18). Catalysed by phosphoglycolate phosphatase: G4G27_11905.
- D-Glycerate <=> 3-Phospho-D-glycerate. ATP + D-Glycerate <=> ADP + 3-Phospho-D-glycerate (R01514, EC 2.7.1.31). Catalysed by D-glycerate 3-kinase: G4G27_22905.
- Glycine <=> Ammonia. Glycine + Tetrahydrofolate + NAD+ <=> 5,10-Methylenetetrahydrofolate + Ammonia + CO2 + NADH + H+ (R01221, EC 1.4.1.27). Catalysed by dihydrolipoyl dehydrogenase: lpdA (G4G27_02660), lpdA (G4G27_10610); glycine cleavage system T protein (aminomethyltransferase): gcvT (G4G27_12695); glycine cleavage system H protein: gcvH (G4G27_12690).
- GTP <=> 2,5-Diamino-6-(5-phospho-D-ribosylamino)pyrimidin-4(3H)-one. GTP + 4 H2O <=> Formate + 2,5-Diamino-6-(5-phospho-D-ribosylamino)pyrimidin-4(3H)-one + 2 Orthophosphate (R00425, EC 3.5.4.25). Catalysed by GTP cyclohydrolase II: ribA (G4G27_19205); 3,4-dihydroxy 2-butanone 4-phosphate synthase / GTP cyclohydrolase II: ribB (G4G27_18745).
- 2,5-Diamino-6-(5-phospho-D-ribosylamino)pyrimidin-4(3H)-one <=> 5-Amino-6-(5'-phosphoribosylamino)uracil. 2,5-Diamino-6-(5-phospho-D-ribosylamino)pyrimidin-4(3H)-one + H2O <=> 5-Amino-6-(5'-phosphoribosylamino)uracil + Ammonia (R03459, EC 3.5.4.26). Catalysed by diaminohydroxyphosphoribosylaminopyrimidine deaminase / 5-amino-6-(5-phosphoribosylamino)uracil reductase: ribD (G4G27_18755).
- 5-Amino-6-(5'-phosphoribosylamino)uracil <=> 5-Amino-6-(5'-phospho-D-ribitylamino)uracil. 5-Amino-6-(5'-phospho-D-ribitylamino)uracil + NADP+ <=> 5-Amino-6-(5'-phosphoribosylamino)uracil + NADPH + H+ (R03458, EC 1.1.1.193). Catalysed by diaminohydroxyphosphoribosylaminopyrimidine deaminase / 5-amino-6-(5-phosphoribosylamino)uracil reductase: ribD.
- D-Ribulose 5-phosphate <=> L-3,4-Dihydroxybutan-2-one 4-phosphate. D-Ribulose 5-phosphate <=> L-3,4-Dihydroxybutan-2-one 4-phosphate + Formate (R07281, EC 4.1.99.12). Catalysed by 3,4-dihydroxy 2-butanone 4-phosphate synthase / GTP cyclohydrolase II: ribB.
- 2-Polyprenyl-6-hydroxyphenol <=> 2-Polyprenyl-6-methoxyphenol. 2-Polyprenyl-6-hydroxyphenol + S-Adenosyl-L-methionine <=> 2-Polyprenyl-6-methoxyphenol + S-Adenosyl-L-homocysteine (R08769, EC 2.1.1.222). Catalysed by 2-polyprenyl-6-hydroxyphenyl methylase / 3-demethylubiquinone-9 3-methyltransferase: ubiG (G4G27_19965).
- 3-Demethylubiquinol <=> Ubiquinol. S-Adenosyl-L-methionine + 3-Demethylubiquinol <=> S-Adenosyl-L-homocysteine + Ubiquinol (R12657, EC 2.1.1.64). Catalysed by 2-polyprenyl-6-hydroxyphenyl methylase / 3-demethylubiquinone-9 3-methyltransferase: ubiG.
- 2-C-Methyl-D-erythritol 4-phosphate <=> 4-(Cytidine 5'-diphospho)-2-C-methyl-D-erythritol. 2-C-Methyl-D-erythritol 4-phosphate + CTP <=> 4-(Cytidine 5'-diphospho)-2-C-methyl-D-erythritol + Diphosphate (R05633, EC 2.7.7.60). Catalysed by 2-C-methyl-D-erythritol 4-phosphate cytidylyltransferase / 2-C-methyl-D-erythritol 2,4-cyclodiphosphate synthase: G4G27_07960.
- 2-Phospho-4-(cytidine 5'-diphospho)-2-C-methyl-D-erythritol <=> 2-C-Methyl-D-erythritol 2,4-cyclodiphosphate. 2-Phospho-4-(cytidine 5'-diphospho)-2-C-methyl-D-erythritol <=> 2-C-Methyl-D-erythritol 2,4-cyclodiphosphate + CMP (R05637, EC 4.6.1.12). Catalysed by 2-C-methyl-D-erythritol 4-phosphate cytidylyltransferase / 2-C-methyl-D-erythritol 2,4-cyclodiphosphate synthase: G4G27_07960.
- 2-C-Methyl-D-erythritol 2,4-cyclodiphosphate <=> 1-Hydroxy-2-methyl-2-butenyl 4-diphosphate. 2-C-Methyl-D-erythritol 2,4-cyclodiphosphate + 2 Reduced ferredoxin <=> 1-Hydroxy-2-methyl-2-butenyl 4-diphosphate + H2O + 2 Oxidized ferredoxin (R08689, EC 1.17.7.1). Catalysed by (E)-4-hydroxy-3-methylbut-2-enyl-diphosphate synthase: ispG (G4G27_20075).
- 2-C-Methyl-D-erythritol 2,4-cyclodiphosphate <=> 1-Hydroxy-2-methyl-2-butenyl 4-diphosphate. 1-Hydroxy-2-methyl-2-butenyl 4-diphosphate + H2O + Oxidized flavodoxin <=> 2-C-Methyl-D-erythritol 2,4-cyclodiphosphate + Reduced flavodoxin (R10859, EC 1.17.7.3). Catalysed by (E)-4-hydroxy-3-methylbut-2-enyl-diphosphate synthase: ispG.
- Uroporphyrinogen III <=> Precorrin 2. 2 S-Adenosyl-L-methionine + Uroporphyrinogen III <=> 2 S-Adenosyl-L-homocysteine + Precorrin 2 (R03194, EC 2.1.1.107). Catalysed by uroporphyrin-III C-methyltransferase: cobA (G4G27_02285).
- LL-2,6-Diaminoheptanedioate <=> meso-2,6-Diaminoheptanedioate (R02735, EC 5.1.1.7). Catalysed by diaminopimelate epimerase: dapF (G4G27_22925).
- 3-Dehydroquinate <=> 3-Dehydroshikimate. 3-Dehydroquinate <=> 3-Dehydroshikimate + H2O (R03084, EC 4.2.1.10). Catalysed by 3-dehydroquinate dehydratase II: aroQ (G4G27_12160).
- Shikimate 3-phosphate <=> 5-O-(1-Carboxyvinyl)-3-phosphoshikimate. Phosphoenolpyruvate + Shikimate 3-phosphate <=> Orthophosphate + 5-O-(1-Carboxyvinyl)-3-phosphoshikimate (R03460, EC 2.5.1.19). Catalysed by 3-phosphoshikimate 1-carboxyvinyltransferase: aroA (G4G27_01910).
- 5-O-(1-Carboxyvinyl)-3-phosphoshikimate <=> Chorismate. 5-O-(1-Carboxyvinyl)-3-phosphoshikimate <=> Chorismate + Orthophosphate (R01714, EC 4.2.3.5). Catalysed by chorismate synthase: aroC (G4G27_17475).
- (S)-Malate <=> Oxaloacetate. (S)-Malate + NAD+ <=> Oxaloacetate + NADH + H+ (R00342, EC 1.1.1.37). Catalysed by malate dehydrogenase: mdh (G4G27_02640).
- Chorismate <=> Anthranilate. Chorismate + Ammonia <=> Anthranilate + Pyruvate + H2O (R00985, EC 4.1.3.27). Catalysed by anthranilate synthase component I: trpE (G4G27_09915).
- Chorismate <=> Anthranilate. Chorismate + L-Glutamine <=> Anthranilate + Pyruvate + L-Glutamate (R00986, EC 4.1.3.27). Catalysed by anthranilate synthase component I: trpE.
- 3-Methyl-2-oxobutanoic acid <=> 2-Dehydropantoate. 5,10-Methylenetetrahydrofolate + 3-Methyl-2-oxobutanoic acid + H2O <=> Tetrahydrofolate + 2-Dehydropantoate (R01226, EC 2.1.2.11). Catalysed by 3-methyl-2-oxobutanoate hydroxymethyltransferase: panB (G4G27_12255).
- L-Homoserine <=> O-Phospho-L-homoserine. ATP + L-Homoserine <=> ADP + O-Phospho-L-homoserine (R01771, EC 2.7.1.39). Catalysed by homoserine kinase type II: thrB (G4G27_12725).
- dTDP-glucose <=> dTDP-4-oxo-6-deoxy-D-glucose. dTDP-glucose <=> dTDP-4-oxo-6-deoxy-D-glucose + H2O (R06513, EC 4.2.1.46). Catalysed by dTDP-glucose 4,6-dehydratase: rfbB (G4G27_10840).
- delta-Carotene <=> alpha-Carotene (R06962, EC 5.5.1.19). Catalysed by lycopene beta-cyclase: crtY.
- Acetyl-CoA <=> Malonyl-CoA. ATP + Acetyl-CoA + HCO3- <=> ADP + Orthophosphate + Malonyl-CoA (R00742, EC 6.4.1.2). Catalysed by acetyl-CoA carboxylase, biotin carboxylase subunit: accC (G4G27_12170); acetyl-CoA carboxylase biotin carboxyl carrier protein: accB (G4G27_12165).
- Acetate <=> Acetyl-CoA. ATP + Acetate + CoA <=> AMP + Diphosphate + Acetyl-CoA (R00235, EC 6.2.1.1). Catalysed by acetyl-CoA synthetase: acs (G4G27_01060).
- Propanoyl-CoA + Acetyl-CoA <=> 2-Methylacetoacetyl-CoA. Propanoyl-CoA + Acetyl-CoA <=> CoA + 2-Methylacetoacetyl-CoA (R00927, EC 2.3.1.16). Catalysed by acetyl-CoA acyltransferase: G4G27_04545.
- cis-beta-D-Glucosyl-2-hydroxycinnamate <=> cis-2-Hydroxycinnamate. cis-beta-D-Glucosyl-2-hydroxycinnamate + H2O <=> cis-2-Hydroxycinnamate + D-Glucose (R04998, EC 3.2.1.21). Catalysed by beta-glucosidase: G4G27_11155, G4G27_15515; beta-glucosidase: G4G27_23235.
- Malonyl-CoA <=> Dodecanoyl-[acyl-carrier protein]. Malonyl-CoA + Acetyl-CoA <=> Dodecanoyl-[acyl-carrier protein] (R11671). Catalysed by enoyl-[acyl-carrier protein] reductase I: fabI (G4G27_17465).
- Oxaloacetate <=> Phosphoenolpyruvate. ATP + Oxaloacetate <=> ADP + Phosphoenolpyruvate + CO2 (R00341, EC 4.1.1.49). Catalysed by phosphoenolpyruvate carboxykinase (ATP): G4G27_06925, G4G27_08140.
- Pyruvate <=> Phosphoenolpyruvate. ATP + Pyruvate <=> ADP + Phosphoenolpyruvate (R00200, EC 2.7.1.40). Catalysed by pyruvate kinase: pyk (G4G27_17790).
- Pyruvate <=> Acetyl-CoA. Pyruvate + CoA + NAD+ <=> Acetyl-CoA + CO2 + NADH + H+ (R00209, EC 1.2.1.104). Catalysed by pyruvate dehydrogenase E1 component subunit alpha: pdhA (G4G27_06380); dihydrolipoyl dehydrogenase: lpdA.
- Sinapyl alcohol <=> Syringyl lignin (R03919, EC 1.11.1.21). Catalysed by catalase-peroxidase: katG (G4G27_11420).
- Coniferyl alcohol <=> Guaiacyl lignin (R02596, EC 1.11.1.21). Catalysed by catalase-peroxidase: katG.
- 4-Coumaryl alcohol <=> p-Hydroxyphenyl lignin (R04007, EC 1.11.1.21). Catalysed by catalase-peroxidase: katG.
- all-trans-Neurosporene <=> beta-Zeacarotene (R04801, EC 5.5.1.19). Catalysed by lycopene beta-cyclase: crtY.
- Dimethylallyl diphosphate <=> tRNA containing 6-isopentenyladenosine. Dimethylallyl diphosphate + tRNA adenine <=> Diphosphate + tRNA containing 6-isopentenyladenosine (R01122, EC 2.5.1.75). Catalysed by tRNA dimethylallyltransferase: miaA (G4G27_09245).
- Menaquinone <=> Menaquinol. Menaquinone + H+ + NADH <=> Menaquinol + NAD+ (R02964, EC 1.6.5.2). Catalysed by NAD(P)H dehydrogenase (quinone): wrbA (G4G27_10670).
- Phylloquinol <=> Phylloquinone. Phylloquinone + NADH + H+ <=> Phylloquinol + NAD+ (R03816, EC 1.6.5.2). Catalysed by NAD(P)H dehydrogenase (quinone): wrbA.
- 2-Oxoglutarate <=> Succinyl-CoA. 2-Oxoglutarate + CoA + NAD+ <=> Succinyl-CoA + CO2 + NADH + H+ (R08549, EC 1.2.1.105). Catalysed by dihydrolipoyl dehydrogenase: lpdA; 2-oxoglutarate dehydrogenase E2 component (dihydrolipoamide succinyltransferase): odhB (G4G27_02655).
- L-Glutamate <=> 2-Oxoglutarate. 2 L-Glutamate + NADP+ <=> L-Glutamine + 2-Oxoglutarate + NADPH + H+ (R00114, EC 1.4.1.13). Catalysed by glutamate synthase (NADPH) large chain: gltB (G4G27_16490).
- N-Acetyl-L-glutamate <=> N-Acetyl-L-glutamate 5-phosphate. ATP + N-Acetyl-L-glutamate <=> ADP + N-Acetyl-L-glutamate 5-phosphate (R02649, EC 2.7.2.8). Catalysed by acetylglutamate kinase: argB (G4G27_20305).
- L-Serine <=> O-Phospho-L-serine. O-Phospho-L-serine + H2O <=> L-Serine + Orthophosphate (R00582, EC 3.1.3.3). Catalysed by phosphoserine phosphatase: serB (G4G27_09240).
- L-Cystathionine <=> L-Homocysteine. L-Cystathionine + H2O <=> L-Homocysteine + Ammonia + Pyruvate (R01286, EC 4.4.1.13). Catalysed by cysteine-S-conjugate beta-lyase: metC (G4G27_13575).
- L-Homocysteine <=> L-Methionine. 5-Methyltetrahydrofolate + L-Homocysteine <=> Tetrahydrofolate + L-Methionine (R00946, EC 2.1.1.13). Catalysed by 5-methyltetrahydrofolate--homocysteine methyltransferase: metH (G4G27_10765).
- 2-(2'-Methylthio)ethylmalic acid <=> 3-(2'-Methylthio)ethylmalic acid (R08620, EC 4.2.1.170). Catalysed by 3-isopropylmalate/(R)-2-methylmalate dehydratase large subunit: leuC.
- 2-Phospho-D-glycerate <=> Phosphoenolpyruvate. 2-Phospho-D-glycerate <=> Phosphoenolpyruvate + H2O (R00658, EC 4.2.1.11). Catalysed by enolase 1/2/3: eno (G4G27_09715).
- 2-Phospho-D-glycerate <=> 3-Phospho-D-glycerate (R01518, EC 5.4.2.11). Catalysed by 2,3-bisphosphoglycerate-dependent phosphoglycerate mutase: gpmA (G4G27_17815).
- Ammonia <=> L-Glutamine. L-Glutamine + H2O <=> L-Glutamate + Ammonia (R00256, EC 3.5.1.2, 6.3.5.5). Catalysed by carbamoyl-phosphate synthase large subunit: carB; carbamoyl-phosphate synthase small subunit: carA; phosphoribosylformylglycinamidine synthase subunit PurQ / glutaminase: purQ (G4G27_05050).
- L-Proline <=> (S)-1-Pyrroline-5-carboxylate. L-Proline + Quinone <=> (S)-1-Pyrroline-5-carboxylate + Hydroquinone (R01253, EC 1.5.5.2). Catalysed by RHH-type transcriptional regulator, proline utilization regulon repressor / proline dehydrogenase / delta 1-pyrroline-5-carboxylate dehydrogenase: putA (G4G27_02695).
- ADP <=> ATP. ATP + NDP <=> ADP + Nucleoside triphosphate (R00331, EC 2.7.4.6). Catalysed by nucleoside-diphosphate kinase: ndk (G4G27_08065).
- N-Acetyl-L-glutamate 5-semialdehyde <=> N-Acetyl-L-glutamate 5-phosphate. N-Acetyl-L-glutamate 5-semialdehyde + Orthophosphate + NADP+ <=> N-Acetyl-L-glutamate 5-phosphate + NADPH + H+ (R03443, EC 1.2.1.38). Catalysed by N-acetyl-gamma-glutamyl-phosphate reductase: argC (G4G27_07450).
- sn-Glycerol 3-phosphate <=> Glycerone phosphate. sn-Glycerol 3-phosphate + FAD <=> Glycerone phosphate + FADH2 (R00848, EC 1.1.5.3). Catalysed by glycerol-3-phosphate dehydrogenase: glpD (G4G27_12610).
- D-Glyceraldehyde 3-phosphate <=> 3-Phospho-D-glyceroyl phosphate. D-Glyceraldehyde 3-phosphate + Orthophosphate + NAD+ <=> 3-Phospho-D-glyceroyl phosphate + NADH + H+ (R01061, EC 1.2.1.12). Catalysed by glyceraldehyde 3-phosphate dehydrogenase (phosphorylating): gap (G4G27_10180).
- D-Glyceraldehyde 3-phosphate + D-Fructose 6-phosphate <=> D-Erythrose 4-phosphate + D-Xylulose 5-phosphate. D-Fructose 6-phosphate + D-Glyceraldehyde 3-phosphate <=> D-Erythrose 4-phosphate + D-Xylulose 5-phosphate (R01067, EC 2.2.1.1). Catalysed by transketolase: tkt (G4G27_10185), tkt (G4G27_14670).
- D-Glyceraldehyde 3-phosphate + Sedoheptulose 7-phosphate <=> D-Xylulose 5-phosphate + D-Ribose 5-phosphate. Sedoheptulose 7-phosphate + D-Glyceraldehyde 3-phosphate <=> D-Ribose 5-phosphate + D-Xylulose 5-phosphate (R01641, EC 2.2.1.1). Catalysed by transketolase: tkt.
- D-Ribose 5-phosphate <=> D-Ribulose 5-phosphate (R01056, EC 5.3.1.6). Catalysed by ribose 5-phosphate isomerase A: rpiA (G4G27_14675); ribose 5-phosphate isomerase B: rpiB (G4G27_20670).
- D-Glyceraldehyde 3-phosphate + Sedoheptulose 7-phosphate <=> D-Erythrose 4-phosphate + D-Fructose 6-phosphate. Sedoheptulose 7-phosphate + D-Glyceraldehyde 3-phosphate <=> D-Erythrose 4-phosphate + D-Fructose 6-phosphate (R08575, EC 2.2.1.2). Catalysed by transaldolase: tal (G4G27_14665).
- D-Fructose 6-phosphate <=> D-Fructose 1,6-bisphosphate. D-Fructose 1,6-bisphosphate + H2O <=> D-Fructose 6-phosphate + Orthophosphate (R00762, EC 3.1.3.11). Catalysed by fructose-1,6-bisphosphatase II / sedoheptulose-1,7-bisphosphatase: glpX (G4G27_14220).
- 2-Oxoadipate <=> Glutaryl-CoA. 2-Oxoadipate + CoA + NAD+ <=> Glutaryl-CoA + CO2 + NADH + H+ (R01933, EC 1.2.1.-). Catalysed by dihydrolipoyl dehydrogenase: lpdA; 2-oxoglutarate dehydrogenase E2 component (dihydrolipoamide succinyltransferase): odhB.
- S-Adenosyl-L-methionine <=> S-Adenosylmethioninamine. S-Adenosyl-L-methionine + H+ <=> S-Adenosylmethioninamine + CO2 (R00178, EC 4.1.1.50). Catalysed by S-adenosylmethionine decarboxylase: speD (G4G27_05705).
- Urea-1-carboxylate <=> CO2. Urea-1-carboxylate + H2O <=> 2 CO2 + 2 Ammonia (R00005, EC 3.5.1.54). Catalysed by allophanate hydrolase: atzF (G4G27_03610).
- Isocitrate <=> Oxalosuccinate. Isocitrate + NADP+ <=> Oxalosuccinate + NADPH + H+ (R01899, EC 1.1.1.42). Catalysed by isocitrate dehydrogenase: G4G27_07745.
- Oxalosuccinate <=> 2-Oxoglutarate. Oxalosuccinate <=> 2-Oxoglutarate + CO2 (R00268, EC 1.1.1.42). Catalysed by isocitrate dehydrogenase: G4G27_07745.
- (S)-Malate <=> Fumarate. (S)-Malate <=> Fumarate + H2O (R01082, EC 4.2.1.2). Catalysed by fumarate hydratase, class II: fumC (G4G27_14530).
- alpha-D-Glucose 6-phosphate <=> beta-D-Glucose 6-phosphate (R02739, EC 5.3.1.9). Catalysed by glucose-6-phosphate isomerase: pgi (G4G27_00415).
- beta-D-Glucose 6-phosphate <=> D-Glucono-1,5-lactone 6-phosphate. beta-D-Glucose 6-phosphate + NADP+ <=> D-Glucono-1,5-lactone 6-phosphate + NADPH + H+ (R02736, EC 1.1.1.363, 1.1.1.49). Catalysed by glucose-6-phosphate 1-dehydrogenase: zwf (G4G27_07445).
- D-Glucono-1,5-lactone 6-phosphate <=> 6-Phospho-D-gluconate. D-Glucono-1,5-lactone 6-phosphate + H2O <=> 6-Phospho-D-gluconate (R02035, EC 3.1.1.31). Catalysed by 6-phosphogluconolactonase: pgl (G4G27_07440).
- 6-Phospho-D-gluconate <=> D-Ribulose 5-phosphate. 6-Phospho-D-gluconate + NADP+ <=> D-Ribulose 5-phosphate + CO2 + NADPH + H+ (R01528, EC 1.1.1.44). Catalysed by 6-phosphogluconate dehydrogenase: gnd (G4G27_14660).
- 6-Phospho-D-gluconate <=> D-Ribulose 5-phosphate. 6-Phospho-D-gluconate + NAD+ <=> D-Ribulose 5-phosphate + CO2 + NADH + H+ (R10221, EC 1.1.1.343). Catalysed by 6-phosphogluconate dehydrogenase: gnd.
- beta-D-Glucose 6-phosphate <=> D-Glucono-1,5-lactone 6-phosphate. beta-D-Glucose 6-phosphate + NAD+ <=> D-Glucono-1,5-lactone 6-phosphate + NADH + H+ (R10907, EC 1.1.1.363). Catalysed by glucose-6-phosphate 1-dehydrogenase: zwf.
- alpha-D-Glucose 6-phosphate <=> beta-D-Fructose 6-phosphate (R02740, EC 5.3.1.9). Catalysed by glucose-6-phosphate isomerase: pgi.
- alpha-D-Glucose 6-phosphate <=> D-Fructose 6-phosphate (R13199, EC 5.3.1.9). Catalysed by glucose-6-phosphate isomerase: pgi.
- D-Glucose 6-phosphate <=> D-Glucose. ATP + D-Glucose <=> ADP + D-Glucose 6-phosphate (R00299, EC 2.7.1.2). Catalysed by glucokinase: glk (G4G27_07430).
- D-Glucose 6-phosphate <=> D-Fructose 6-phosphate (R00771, EC 5.3.1.9). Catalysed by glucose-6-phosphate isomerase: pgi.
- alpha,alpha-Trehalose <=> D-Glucose. alpha,alpha-Trehalose + H2O <=> 2 D-Glucose (R00010, EC 3.2.1.28). Catalysed by alpha,alpha-trehalase: treA (G4G27_16345).
- Succinate <=> Succinyl-CoA. ATP + Succinate + CoA <=> ADP + Orthophosphate + Succinyl-CoA (R00405, EC 6.2.1.5). Catalysed by succinyl-CoA synthetase alpha subunit: sucD (G4G27_02645); succinyl-CoA synthetase beta subunit: sucC (G4G27_18795).
- Succinate <=> Fumarate. Quinone + Succinate <=> Hydroquinone + Fumarate (R02164, EC 1.3.5.1). Catalysed by succinate dehydrogenase membrane anchor subunit: sdhD (G4G27_02575).
- Aminofructose 6-phosphate <=> Iminoerythrose 4-phosphate. Aminofructose 6-phosphate + D-Ribose 5-phosphate <=> Iminoerythrose 4-phosphate + Sedoheptulose 7-phosphate (R06590, EC 2.2.1.1). Catalysed by transketolase: tkt.
- IMP <=> 1-(5'-Phosphoribosyl)-5-formamido-4-imidazolecarboxamide. IMP + H2O <=> 1-(5'-Phosphoribosyl)-5-formamido-4-imidazolecarboxamide (R01127, EC 3.5.4.10). Catalysed by phosphoribosylaminoimidazolecarboxamide formyltransferase / IMP cyclohydrolase: purH (G4G27_19350).
- Xanthosine 5'-phosphate <=> Xanthosine. Xanthosine 5'-phosphate + H2O <=> Xanthosine + Orthophosphate (R02719, EC 3.1.3.5). Catalysed by 5'/3'-nucleotidase: surE (G4G27_07645).
- Sulfate <=> Adenylyl sulfate. ATP + Sulfate <=> Diphosphate + Adenylyl sulfate (R00529, EC 2.7.7.4). Catalysed by bifunctional enzyme CysN/CysC: cysN (G4G27_06125); sulfate adenylyltransferase subunit 2: cysD (G4G27_06130).
- N-Acetylornithine <=> L-Ornithine. N-Acetylornithine + H2O <=> Acetate + L-Ornithine (R00669, EC 3.5.1.16). Catalysed by acetylornithine deacetylase: argE (G4G27_17030).
- beta-D-Glucose <=> beta-D-Glucose 6-phosphate. ATP + beta-D-Glucose <=> ADP + beta-D-Glucose 6-phosphate (R01600, EC 2.7.1.2). Catalysed by glucokinase: glk.
- alpha-D-Glucose <=> alpha-D-Glucose 6-phosphate. ATP + alpha-D-Glucose <=> ADP + alpha-D-Glucose 6-phosphate (R01786, EC 2.7.1.2). Catalysed by glucokinase: glk.
- Prunasin <=> Mandelonitrile. Prunasin + H2O <=> Mandelonitrile + D-Glucose (R02558, EC 3.2.1.21). Catalysed by beta-glucosidase: G4G27_11155, G4G27_15515; beta-glucosidase: G4G27_23235.
- Prunasin <=> Amygdalin. Prunasin + D-Glucose <=> Amygdalin + H2O (R02985, EC 3.2.1.21). Catalysed by beta-glucosidase: G4G27_11155, G4G27_15515; beta-glucosidase: G4G27_23235.
- 5'-Phosphoribosyl-N-formylglycinamide <=> 2-(Formamido)-N1-(5'-phosphoribosyl)acetamidine. ATP + 5'-Phosphoribosyl-N-formylglycinamide + L-Glutamine + H2O <=> ADP + Orthophosphate + 2-(Formamido)-N1-(5'-phosphoribosyl)acetamidine + L-Glutamate (R04463, EC 6.3.5.3). Catalysed by phosphoribosylformylglycinamidine synthase subunit PurS: purS (G4G27_05055); phosphoribosylformylglycinamidine synthase subunit PurQ / glutaminase: purQ; phosphoribosylformylglycinamidine synthase subunit PurL: purL (G4G27_12215).
- 1-(5-Phospho-D-ribosyl)-5-amino-4-imidazolecarboxylate <=> 1-(5'-Phosphoribosyl)-5-amino-4-(N-succinocarboxamide)-imidazole. ATP + 1-(5-Phospho-D-ribosyl)-5-amino-4-imidazolecarboxylate + L-Aspartate <=> ADP + Orthophosphate + 1-(5'-Phosphoribosyl)-5-amino-4-(N-succinocarboxamide)-imidazole (R04591, EC 6.3.2.6). Catalysed by phosphoribosylaminoimidazole-succinocarboxamide synthase: G4G27_00780.
- 1-(5'-Phosphoribosyl)-5-amino-4-imidazolecarboxamide <=> 1-(5'-Phosphoribosyl)-5-formamido-4-imidazolecarboxamide. 10-Formyltetrahydrofolate + 1-(5'-Phosphoribosyl)-5-amino-4-imidazolecarboxamide <=> Tetrahydrofolate + 1-(5'-Phosphoribosyl)-5-formamido-4-imidazolecarboxamide (R04560, EC 2.1.2.3). Catalysed by phosphoribosylaminoimidazolecarboxamide formyltransferase / IMP cyclohydrolase: purH.
- 2-Octaprenyl-3-methyl-5-hydroxy-6-methoxy-1,4-benzoquinone <=> Ubiquinone-8. 2-Octaprenyl-3-methyl-5-hydroxy-6-methoxy-1,4-benzoquinone + S-Adenosyl-L-methionine <=> Ubiquinone-8 + S-Adenosyl-L-homocysteine (R05614, EC 2.1.1.64). Catalysed by 2-polyprenyl-6-hydroxyphenyl methylase / 3-demethylubiquinone-9 3-methyltransferase: ubiG.
- OA-6129 A <=> OA-6129 B2. OA-6129 A + 2-Oxoglutarate + Oxygen <=> OA-6129 B2 + Succinate + CO2 (R10735, EC 1.14.20.-). Catalysed by 2-oxoglutarate-dependent dioxygenase: G4G27_23405.
- 8-Dehydroxythienamycin <=> Thienamycin. 8-Dehydroxythienamycin + 2-Oxoglutarate + Oxygen <=> Thienamycin + Succinate + CO2 (R13553, EC 1.14.20.-). Catalysed by 2-oxoglutarate-dependent dioxygenase: G4G27_23405.
- UDP-glucose <=> D-Glucose 1-phosphate. UTP + D-Glucose 1-phosphate <=> Diphosphate + UDP-glucose (R00289, EC 2.7.7.9). Catalysed by UTP--glucose-1-phosphate uridylyltransferase: galU (G4G27_10850).
- Enzyme N6-(dihydrolipoyl)lysine + NAD+ <=> Enzyme N6-(lipoyl)lysine + NADH + H+ (R07618, EC 1.8.1.4). Catalysed by dihydrolipoyl dehydrogenase: lpdA.

Other genes on the map:
- plsX (G4G27_19725): phosphate acyltransferase [K03621; EC 2.3.1.274]
- aguB (G4G27_20605): N-carbamoylputrescine amidase [K12251; EC 3.5.1.53]

Name of this pathway: Biosynthesis of secondary metabolites - Sphingomonas sp. So64.6b
KEGG pathway spso01110
Class: Pathway map

Modules complete in this genome:
- Valine/isoleucine biosynthesis, pyruvate => valine / 2-oxobutanoate => isoleucine (M00019)
- Shikimate pathway, phosphoenolpyruvate + erythrose-4P => chorismate (M00022)
- Tryptophan biosynthesis, chorismate => tryptophan (M00023)
- Histidine biosynthesis, PRPP => histidine (M00026)
- Glyoxylate cycle (M00012)
- Leucine biosynthesis, 2-oxoisovalerate => 2-oxoisocaproate (M00432)
- Zeaxanthin biosynthesis, lycopene => beta-carotene => zeaxanthin (M01045)
